A KEGG organism pathway
Organism: Telmatocola sphagniphila (Prokaryotes > Bacteria > Planctomycetota > Telmatocola)
Derived from the reference map by orthology, which does not show that the pathway is active here.

[Reaction sequence 1]
1) Pyruvate => (S)-2-Acetolactate. (S)-2-Acetolactate + CO2 <=> 2 Pyruvate (R00226, EC 2.2.1.6). Catalysed by acetolactate synthase I/II/III large subunit: KIH39_06795, ilvB (KIH39_13035); acetolactate synthase I/III small subunit: ilvN (KIH39_00850).
2) (S)-2-Acetolactate <=> 3-Hydroxy-3-methyl-2-oxobutanoic acid (R05071, EC 1.1.1.86). Catalysed by ketol-acid reductoisomerase: ilvC (KIH39_23335).
3) 3-Hydroxy-3-methyl-2-oxobutanoic acid => (R)-2,3-Dihydroxy-3-methylbutanoate. (R)-2,3-Dihydroxy-3-methylbutanoate + NADP+ <=> 3-Hydroxy-3-methyl-2-oxobutanoic acid + NADPH + H+ (R04440, EC 1.1.1.86). Catalysed by ketol-acid reductoisomerase: ilvC.
Alternative to steps 2-3: (S)-2-Acetolactate => (R)-2,3-Dihydroxy-3-methylbutanoate. (R)-2,3-Dihydroxy-3-methylbutanoate + NADP+ <=> (S)-2-Acetolactate + NADPH + H+ (R04439, EC 1.1.1.86). Catalysed by ketol-acid reductoisomerase: ilvC.
4) (R)-2,3-Dihydroxy-3-methylbutanoate => 3-Methyl-2-oxobutanoic acid. (R)-2,3-Dihydroxy-3-methylbutanoate <=> 3-Methyl-2-oxobutanoic acid + H2O (R04441, EC 4.2.1.9). Catalysed by dihydroxy-acid dehydratase: ilvD (KIH39_04295).
5) 3-Methyl-2-oxobutanoic acid <=> L-Valine. L-Valine + 2-Oxoglutarate <=> 3-Methyl-2-oxobutanoic acid + L-Glutamate (R01214, EC 2.6.1.42). Catalysed by branched-chain amino acid aminotransferase: KIH39_06920, ilvE (KIH39_14490).
6) New starting compound: 2-Oxobutanoate => (S)-2-Aceto-2-hydroxybutanoate. Pyruvate + 2-Oxobutanoate <=> (S)-2-Aceto-2-hydroxybutanoate + CO2 (R08648, EC 2.2.1.6). Catalysed by acetolactate synthase I/II/III large subunit: KIH39_06795, ilvB; acetolactate synthase I/III small subunit: ilvN.
7) (S)-2-Aceto-2-hydroxybutanoate <=> (R)-3-Hydroxy-3-methyl-2-oxopentanoate (R05069, EC 1.1.1.86). Catalysed by ketol-acid reductoisomerase: ilvC.
8) (R)-3-Hydroxy-3-methyl-2-oxopentanoate => (R)-2,3-Dihydroxy-3-methylpentanoate. (R)-2,3-Dihydroxy-3-methylpentanoate + NADP+ <=> (R)-3-Hydroxy-3-methyl-2-oxopentanoate + NADPH + H+ (R05068, EC 1.1.1.86). Catalysed by ketol-acid reductoisomerase: ilvC.
9) (R)-2,3-Dihydroxy-3-methylpentanoate => (S)-3-Methyl-2-oxopentanoic acid. (R)-2,3-Dihydroxy-3-methylpentanoate <=> (S)-3-Methyl-2-oxopentanoic acid + H2O (R05070, EC 4.2.1.9). Catalysed by dihydroxy-acid dehydratase: ilvD.
10) (S)-3-Methyl-2-oxopentanoic acid <=> L-Isoleucine. L-Isoleucine + 2-Oxoglutarate <=> (S)-3-Methyl-2-oxopentanoic acid + L-Glutamate (R02199, EC 2.6.1.42). Catalysed by branched-chain amino acid aminotransferase: KIH39_06920, ilvE.

[Reaction sequence 2]
1) Oxaloacetate + Acetyl-CoA => Citrate. Citrate + CoA <=> Acetyl-CoA + H2O + Oxaloacetate (R00351, EC 2.3.3.1, 2.3.3.5). Catalysed by citrate synthase: KIH39_24760; 2-methylcitrate synthase: KIH39_24760, KIH39_14745.
2) Citrate => Isocitrate. Citrate <=> cis-Aconitate + H2O (R01325, EC 4.2.1.3). Catalysed by aconitate hydratase: acnA (KIH39_03605). Then: Isocitrate <=> cis-Aconitate + H2O (R01900, EC 4.2.1.3). Catalysed by aconitate hydratase: acnA. Alternatively: Citrate <=> Isocitrate (R01324, EC 4.2.1.3). Catalysed by aconitate hydratase: acnA.
3) Isocitrate => 2-Oxoglutarate. Isocitrate + NADP+ <=> Oxalosuccinate + NADPH + H+ (R01899, EC 1.1.1.42). Catalysed by isocitrate dehydrogenase: icd (KIH39_24270). Then: Oxalosuccinate <=> 2-Oxoglutarate + CO2 (R00268, EC 1.1.1.42). Catalysed by isocitrate dehydrogenase: icd. Alternatively: Isocitrate + NADP+ <=> 2-Oxoglutarate + CO2 + NADPH + H+ (R00267, EC 1.1.1.42). Catalysed by isocitrate dehydrogenase: icd.

[Reaction sequence 3]
1) L-Glutamate => N-Acetyl-L-glutamate. Acetyl-CoA + L-Glutamate <=> CoA + N-Acetyl-L-glutamate (R00259, EC 2.3.1.1). Catalysed by glutamate N-acetyltransferase / amino-acid N-acetyltransferase: argJ (KIH39_07095); amino-acid N-acetyltransferase: argA (KIH39_21655).
2) N-Acetyl-L-glutamate => N-Acetyl-L-glutamate 5-phosphate. ATP + N-Acetyl-L-glutamate <=> ADP + N-Acetyl-L-glutamate 5-phosphate (R02649, EC 2.7.2.8). Catalysed by acetylglutamate kinase: argB (KIH39_12385).
3) N-Acetyl-L-glutamate 5-phosphate => N-Acetyl-L-glutamate 5-semialdehyde. N-Acetyl-L-glutamate 5-semialdehyde + Orthophosphate + NADP+ <=> N-Acetyl-L-glutamate 5-phosphate + NADPH + H+ (R03443, EC 1.2.1.38). Catalysed by N-acetyl-gamma-glutamyl-phosphate reductase: argC (KIH39_25700).
4) N-Acetyl-L-glutamate 5-semialdehyde => N-Acetylornithine. N-Acetylornithine + 2-Oxoglutarate <=> N-Acetyl-L-glutamate 5-semialdehyde + L-Glutamate (R02283, EC 2.6.1.11). Catalysed by acetylornithine/N-succinyldiaminopimelate aminotransferase: KIH39_12380.
5) N-Acetylornithine => L-Ornithine. N-Acetylornithine + L-Glutamate <=> L-Ornithine + N-Acetyl-L-glutamate (R02282, EC 2.3.1.35). Catalysed by glutamate N-acetyltransferase / amino-acid N-acetyltransferase: argJ.

[Reaction sequence 4 (genes listed for only part of it)]
1) 3-Methyl-2-oxobutanoic acid + Acetyl-CoA => alpha-Isopropylmalate. alpha-Isopropylmalate + CoA <=> Acetyl-CoA + 3-Methyl-2-oxobutanoic acid + H2O (R01213, EC 2.3.3.13). Catalysed by 2-isopropylmalate synthase: KIH39_03235, cimA (KIH39_10590).
2) alpha-Isopropylmalate => (2R,3S)-3-Isopropylmalate. alpha-Isopropylmalate <=> 2-Isopropylmaleate + H2O (R03968, EC 4.2.1.33). Catalysed by 3-isopropylmalate/(R)-2-methylmalate dehydratase large subunit: KIH39_04765; 3-isopropylmalate/(R)-2-methylmalate dehydratase small subunit: KIH39_20245. Then: (2R,3S)-3-Isopropylmalate <=> 2-Isopropylmaleate + H2O (R04001, EC 4.2.1.33). Catalysed by 3-isopropylmalate/(R)-2-methylmalate dehydratase large subunit: KIH39_04765; 3-isopropylmalate/(R)-2-methylmalate dehydratase small subunit: KIH39_20245.
3) (2R,3S)-3-Isopropylmalate => 4-Methyl-2-oxopentanoate. Reaction R04426 then R01652. No gene is listed for this step.

[Further reactions]
(R)-2-Methylmalate => 2-Methylmaleate. (R)-2-Methylmalate <=> 2-Methylmaleate + H2O (R03896, EC 4.2.1.35). Catalysed by 3-isopropylmalate/(R)-2-methylmalate dehydratase large subunit: KIH39_04765; 3-isopropylmalate/(R)-2-methylmalate dehydratase small subunit: KIH39_20245.
2-Methylmaleate => D-erythro-3-Methylmalate. 2-Methylmaleate + H2O <=> D-erythro-3-Methylmalate (R03898, EC 4.2.1.35). Catalysed by 3-isopropylmalate/(R)-2-methylmalate dehydratase large subunit: KIH39_04765; 3-isopropylmalate/(R)-2-methylmalate dehydratase small subunit: KIH39_20245.
L-Aspartate => 4-Phospho-L-aspartate. ATP + L-Aspartate <=> ADP + 4-Phospho-L-aspartate (R00480, EC 2.7.2.4). Catalysed by aspartate kinase: KIH39_11820.
4-Phospho-L-aspartate => L-Aspartate 4-semialdehyde. L-Aspartate 4-semialdehyde + Orthophosphate + NADP+ <=> 4-Phospho-L-aspartate + NADPH + H+ (R02291, EC 1.2.1.11). Catalysed by aspartate-semialdehyde dehydrogenase: KIH39_17670.
Links 2-Oxoglutarate + L-Phenylalanine and L-Glutamate + Phenylpyruvate. L-Phenylalanine + 2-Oxoglutarate <=> Phenylpyruvate + L-Glutamate (R00694, EC 2.6.1.1). Catalysed by aspartate aminotransferase: KIH39_03260, KIH39_03925, KIH39_04345.
Links 2-Oxoglutarate + L-Tyrosine and L-Glutamate + 3-(4-Hydroxyphenyl)pyruvate. L-Tyrosine + 2-Oxoglutarate <=> 3-(4-Hydroxyphenyl)pyruvate + L-Glutamate (R00734, EC 2.6.1.1). Catalysed by aspartate aminotransferase: KIH39_03260, KIH39_03925, KIH39_04345.
2-Oxoglutarate => Succinyl-CoA. 2 Reduced ferredoxin + Succinyl-CoA + CO2 + 2 H+ <=> 2 Oxidized ferredoxin + 2-Oxoglutarate + CoA (R01197, EC 1.2.7.11, 1.2.7.3). Catalysed by 2-oxoglutarate/2-oxoacid ferredoxin oxidoreductase subunit alpha: KIH39_05990; 2-oxoglutarate/2-oxoacid ferredoxin oxidoreductase subunit beta: KIH39_05985.
2-Oxoglutarate => Succinyl-CoA. 2-Oxoglutarate + CoA + NAD+ <=> Succinyl-CoA + CO2 + NADH + H+ (R08549, EC 1.2.1.105). Catalysed by dihydrolipoyl dehydrogenase: lpdA (KIH39_12255), lpdA (KIH39_24645); 2-oxoglutarate dehydrogenase E2 component (dihydrolipoamide succinyltransferase): odhB (KIH39_24640); multifunctional 2-oxoglutarate metabolism enzyme: KIH39_24635.
2-Oxoadipate => Glutaryl-CoA. 2-Oxoadipate + CoA + NAD+ <=> Glutaryl-CoA + CO2 + NADH + H+ (R01933, EC 1.2.1.-). Catalysed by dihydrolipoyl dehydrogenase: lpdA; 2-oxoglutarate dehydrogenase E2 component (dihydrolipoamide succinyltransferase): odhB.
2-Oxoadipate <=> L-2-Aminoadipate. L-2-Aminoadipate + 2-Oxoglutarate <=> 2-Oxoadipate + L-Glutamate (R01939, EC 2.6.1.39). Catalysed by 2-aminoadipate transaminase: KIH39_10870.
Pyruvate => Acetyl-CoA. Pyruvate + CoA + NAD+ <=> Acetyl-CoA + CO2 + NADH + H+ (R00209, EC 1.2.1.104). Catalysed by pyruvate dehydrogenase E1 component: aceE (KIH39_12240); dihydrolipoyl dehydrogenase: lpdA; pyruvate dehydrogenase E2 component (dihydrolipoyllysine-residue acetyltransferase): KIH39_12245, KIH39_12955.
Pyruvate => Acetyl-CoA. 2 Reduced ferredoxin + Acetyl-CoA + CO2 + 2 H+ <=> 2 Oxidized ferredoxin + Pyruvate + CoA (R01196, EC 1.2.7.11). Catalysed by 2-oxoglutarate/2-oxoacid ferredoxin oxidoreductase subunit alpha: KIH39_05990; 2-oxoglutarate/2-oxoacid ferredoxin oxidoreductase subunit beta: KIH39_05985.
3-Methyl-2-oxobutanoic acid => 2-Methylpropanoyl-CoA. 3-Methyl-2-oxobutanoic acid + CoA + NAD+ <=> 2-Methylpropanoyl-CoA + CO2 + NADH + H+ (R01210, EC 1.2.1.25). Catalysed by 2-oxoisovalerate dehydrogenase E1 component subunit alpha: KIH39_12965; 2-oxoisovalerate dehydrogenase E1 component subunit beta: KIH39_12960; dihydrolipoyl dehydrogenase: lpdA.
2-Oxobutanoate <=> (S)-2-Aminobutanoate. (S)-2-Aminobutanoate + 2-Oxoglutarate <=> 2-Oxobutanoate + L-Glutamate (R10991, EC 2.6.1.42). Catalysed by branched-chain amino acid aminotransferase: KIH39_06920, ilvE.
2-Oxobutanoate <=> (S)-2-Aminobutanoate. L-Alanine + 2-Oxobutanoate <=> Pyruvate + (S)-2-Aminobutanoate (R10992, EC 2.6.1.44). Catalysed by alanine-glyoxylate transaminase / (R)-3-amino-2-methylpropionate-pyruvate transaminase: KIH39_06075.
(S)-3-Methyl-2-oxopentanoic acid => (S)-2-Methylbutanoyl-CoA. (S)-3-Methyl-2-oxopentanoic acid + CoA + NAD+ <=> (S)-2-Methylbutanoyl-CoA + CO2 + NADH + H+ (R03171, EC 1.2.1.25). Catalysed by 2-oxoisovalerate dehydrogenase E1 component subunit alpha: KIH39_12965; 2-oxoisovalerate dehydrogenase E1 component subunit beta: KIH39_12960; dihydrolipoyl dehydrogenase: lpdA.
Oxaloacetate <=> L-Aspartate. L-Aspartate + 2-Oxoglutarate <=> Oxaloacetate + L-Glutamate (R00355, EC 2.6.1.1). Catalysed by aspartate aminotransferase: KIH39_03260, KIH39_03925, KIH39_04345.
alpha-Isopropylmalate => (2R,3S)-3-Isopropylmalate. (2R,3S)-3-Isopropylmalate <=> alpha-Isopropylmalate (R10170, EC 4.2.1.33). Catalysed by 3-isopropylmalate/(R)-2-methylmalate dehydratase large subunit: KIH39_04765; 3-isopropylmalate/(R)-2-methylmalate dehydratase small subunit: KIH39_20245.
4-Methyl-2-oxopentanoate <=> L-Leucine. L-Leucine + 2-Oxoglutarate <=> 4-Methyl-2-oxopentanoate + L-Glutamate (R01090, EC 2.6.1.42). Catalysed by branched-chain amino acid aminotransferase: KIH39_06920, ilvE.
4-Methyl-2-oxopentanoate => 3-Methylbutanoyl-CoA. 4-Methyl-2-oxopentanoate + CoA + NAD+ <=> 3-Methylbutanoyl-CoA + CO2 + NADH + H+ (R01651, EC 1.2.1.25). Catalysed by 2-oxoisovalerate dehydrogenase E1 component subunit alpha: KIH39_12965; 2-oxoisovalerate dehydrogenase E1 component subunit beta: KIH39_12960; dihydrolipoyl dehydrogenase: lpdA.
L-Alanine <=> Pyruvate. L-Alanine + Glyoxylate <=> Pyruvate + Glycine (R00369, EC 2.6.1.44, 2.6.1.-). Catalysed by alanine-glyoxylate transaminase / (R)-3-amino-2-methylpropionate-pyruvate transaminase: KIH39_06075; alanine-glyoxylate transaminase / serine-glyoxylate transaminase / serine-pyruvate transaminase: KIH39_16300; 2-aminoadipate transaminase: KIH39_10870.
2-(2'-Methylthio)ethylmalic acid <=> 3-(2'-Methylthio)ethylmalic acid (R08620, EC 4.2.1.170). Catalysed by 3-isopropylmalate/(R)-2-methylmalate dehydratase large subunit: KIH39_04765.
Links 2-Oxo-5-methylthiopentanoic acid and Homomethionine. 2-Oxo-5-methylthiopentanoic acid + L-Amino acid <=> Homomethionine + 2-Oxo acid (R08622, EC 2.6.1.-). Catalysed by branched-chain amino acid aminotransferase: KIH39_06920, ilvE.
2-(3'-Methylthio)propylmalic acid <=> 3-(3'-Methylthio)propylmalic acid (R08624, EC 4.2.1.170). Catalysed by 3-isopropylmalate/(R)-2-methylmalate dehydratase large subunit: KIH39_04765.
Links 2-Oxo-6-methylthiohexanoic acid and Dihomomethionine. 2-Oxo-6-methylthiohexanoic acid + L-Amino acid <=> Dihomomethionine + 2-Oxo acid (R08626, EC 2.6.1.-). Catalysed by branched-chain amino acid aminotransferase: KIH39_06920, ilvE.
2-(4'-Methylthio)butylmalic acid <=> 3-(4'-Methylthio)butylmalic acid (R08628, EC 4.2.1.170). Catalysed by 3-isopropylmalate/(R)-2-methylmalate dehydratase large subunit: KIH39_04765.
2-(5'-Methylthio)pentylmalic acid <=> 3-(5'-Methylthio)pentylmalic acid (R08634, EC 4.2.1.170). Catalysed by 3-isopropylmalate/(R)-2-methylmalate dehydratase large subunit: KIH39_04765.
2-(6'-Methylthio)hexylmalic acid <=> 3-(6'-Methylthio)hexylmalic acid (R08641, EC 4.2.1.170). Catalysed by 3-isopropylmalate/(R)-2-methylmalate dehydratase large subunit: KIH39_04765.
2-(7'-Methylthio)heptylmalic acid <=> 3-(7'-Methylthio)heptylmalic acid (R08645, EC 4.2.1.170). Catalysed by 3-isopropylmalate/(R)-2-methylmalate dehydratase large subunit: KIH39_04765.

Name of this pathway: 2-Oxocarboxylic acid metabolism - Telmatocola sphagniphila
KEGG pathway tsph01210
Class: Pathway map

2-Oxocarboxylic acids, also called 2-oxo acids and alpha-keto acids, are the most elementary set of metabolites that includes pyruvate (2-oxopropanoate), 2-oxobutanoate, oxaloacetate (2-oxosuccinate) and 2-oxoglutarate. This diagram illustrates the architecture of chain extension and modification reaction modules for 2-oxocarboxylic acids. The chain extension module RM001 is a tricarboxylic pathway where acetyl-CoA derived carbon is used to extend the chain length by one. The chain modification modules RM002 (including RM032) and RM033, together with a reductive amination step (RC00006 or RC00036), generate basic and branched-chain amino acids, respectively. The modification module RM030 is used in the biosynthesis of glucosinolates, a class of plant secondary metabolites, for conversion to oxime followed by addition of thio-glucose moiety. Furthermore, the chain extension from 2-oxoadipate to 2-oxosuberate is followed by coenzyme B biosynthesis in methonogenic archaea.

[Modules complete in this genome]
Valine/isoleucine biosynthesis, pyruvate => valine / 2-oxobutanoate => isoleucine (M00019)
Ornithine biosynthesis, glutamate => ornithine (M00028)
Citrate cycle, first carbon oxidation, oxaloacetate => 2-oxoglutarate (M00010)
Citrate cycle, second carbon oxidation, 2-oxoglutarate => oxaloacetate (M00011)
Pyruvate oxidation, pyruvate => acetyl-CoA (M00307)

[Related pathways]
Citrate cycle (TCA cycle); Arginine biosynthesis; Alanine, aspartate and glutamate metabolism; Glycine, serine and threonine metabolism; Cysteine and methionine metabolism; Valine, leucine and isoleucine biosynthesis; Lysine biosynthesis; Lysine degradation; Pyruvate metabolism; Propanoate metabolism; Methane metabolism
